One subsystem of SRR9205538.asm1 (Gibbons-Lab/2021_microbiome_course_data), a genome-scale metabolic model of an organism or community that the file does not name: 12 reactions and 10 genes.
The model file names no subsystems; reactions are grouped by the subsystem or pathway that their identifiers have in BiGG, VMH, KEGG or MetaCyc, so a group may be only a fragment of its pathway.

1. Glucose 6-phosphate dehydrogenase, EC 1.1.1.363, 1.1.1.49
   D-Glucose 6-phosphate + NADP+ <=> 6-phospho-D-glucono-1,5-lactone + H+ + NADPH  (cytosol)
   Rhea 15841, 15842; KEGG R00835; MetaNetX MNXR99907

2. 6-phosphogluconolactonase, EC 3.1.1.31
   6-phospho-D-glucono-1,5-lactone + H2O => 6-Phospho-D-gluconate + H+  (cytosol)
   Genes: k141_49_56
   Rhea 12556, 12557; KEGG R02035; MetaNetX MNXR102539

3. 6-phosphogluconate dehydratase, EC 4.2.1.12
   6-Phospho-D-gluconate => 2-Dehydro-3-deoxy-D-gluconate 6-phosphate + H2O  (cytosol)
   Genes: k141_47_31
   Rhea 17277, 17278; KEGG R02036; MetaNetX MNXR97898

4. 2-dehydro-3-deoxy-phosphogluconate aldolase, EC 4.1.2.14, 4.1.2.55
   2-Dehydro-3-deoxy-D-gluconate 6-phosphate => Glyceraldehyde 3-phosphate + Pyruvate  (cytosol)
   Rhea 17089, 17090; KEGG R05605; MetaNetX MNXR97897

5. Transaldolase, EC 2.2.1.2
   Glyceraldehyde 3-phosphate + Sedoheptulose 7-phosphate <=> D-Erythrose 4-phosphate + D-Fructose 6-phosphate  (cytosol)
   Genes: k141_50_1
   Rhea 17053, 17054; KEGG R01827; MetaNetX MNXR104715

6. Sedoheptulose 1,7-bisphosphate D-glyceraldehyde-3-phosphate-lyase, EC 4.1.2.13
   Sedoheptulose 1,7-bisphosphate <=> Dihydroxyacetone phosphate + D-Erythrose 4-phosphate  (cytosol)
   Genes: k141_57_293
   Rhea 30167, 30168; KEGG R01829; MetaNetX MNXR99461

7. Transketolase, EC 2.2.1.1
   D-Erythrose 4-phosphate + D-Xylulose 5-phosphate <=> D-Fructose 6-phosphate + Glyceraldehyde 3-phosphate  (cytosol)
   Genes: k141_54_118
   Rhea 27626, 27627; KEGG R01830; MetaNetX MNXR104869

8. Transketolase, EC 2.2.1.1
   Alpha-D-Ribose 5-phosphate + D-Xylulose 5-phosphate <=> Glyceraldehyde 3-phosphate + Sedoheptulose 7-phosphate  (cytosol)
   Genes: k141_54_118
   MetaNetX MNXR104868

9. Phosphofructokinase (s7p), EC 2.7.1.11
   ATP + Sedoheptulose 7-phosphate => ADP + H+ + Sedoheptulose 1,7-bisphosphate  (cytosol)
   Genes: k141_27_144 or k141_35_118
   Rhea 31443, 31444; KEGG R01843; MetaNetX MNXR102510

10. Glucose 6 phosphate isomerase, EC 5.1.3.15, 5.3.1.9
   D-Glucose 6-phosphate <=> Beta D glucose 6 phosphate  (cytosol)
   Genes: k141_35_221
   MetaNetX MNXR99909

11. Ribose-5-phosphate isomerase, EC 5.3.1.6
   Alpha-D-Ribose 5-phosphate <=> D-Ribulose 5-phosphate  (cytosol)
   Genes: k141_49_105
   MetaNetX MNXR104084

12. Ribulose 5-phosphate 3-epimerase, EC 5.1.3.1
   D-Ribulose 5-phosphate <=> D-Xylulose 5-phosphate  (cytosol)
   Genes: k141_49_76
   Rhea 13677, 13678; KEGG R01529; MetaNetX MNXR104083

Subsystem: Pentose phosphate pathway